Lactobacillus delbrueckii subsp. bulgaricus ATCC BAA-365 (Tjmoutinho/Lactobacillus), a genome-scale metabolic model of Lactobacillus delbrueckii subsp. bulgaricus: subsystems with one or two reactions
The model file names no subsystems; reactions are grouped by the subsystem or pathway that their identifiers have in BiGG, VMH, KEGG or MetaCyc, so a group may be only a fragment of its pathway.

- H2O + NAD + trans-2-Methyl-5-isopropylhexa-2,5-dienal ⇌ NADH + 2 H+ + trans-2-Methyl-5-isopropylhexa-2,5-dienoic acid in the cytosol. trans-2-Methyl-5-isopropylhexa-2,5-dienal dehydrogenase (EC 1.2.1.-), encoded by 321956_._7_._peg_._1227.
- H2O + NAD + cis-2-Methyl-5-isopropylhexa-2,5-dienal ⇌ NADH + 2 H+ + cis-2-Methyl-5-isopropylhexa-2,5-dienoic acid in the cytosol. cis-2-Methyl-5-isopropylhexa-2,5-dienal dehydrogenase (EC 1.2.1.-), encoded by 321956_._7_._peg_._1227.
Subsystem: Limonene and pinene degradation

- S-Ribosylhomocysteine → Homocysteine + 4-5-dihydroxy-2-3-pentanedione in the cytosol. S-ribosylhomocysteine lyase (EC 4.4.1.21), encoded by 321956_._7_._peg_._1203 or 321956_._7_._peg_._87.
Subsystem: S-adenosyl-L-methionine cycle I

- ATP + D-fructose-6-phosphate ⇌ ADP + H+ + D-fructose-1,6-bisphosphate in the cytosol. ATP:D-fructose-6-phosphate 1-phosphotransferase (EC 2.7.1.11), encoded by (321956_._7_._peg_._1602 or 321956_._7_._peg_._759) or (321956_._7_._peg_._1917 or 321956_._7_._peg_._1918).
- D-fructose-1,6-bisphosphate ⇌ Glycerone-phosphate + Glyceraldehyde3-phosphate in the cytosol. D-fructose-1,6-bisphosphate D-glyceraldehyde-3-phosphate-lyase (glycerone-phosphate-forming) (EC 4.1.2.13), encoded by 321956_._7_._peg_._1412.
Subsystem: Methane metabolism

- Putrescine + Spermidine ⇌ 1,3-Propanediamine + Homospermidine in the cytosol. Spermidine:putrescine 4-aminobutyltransferase (propane-1,3-diamine-forming) (EC 2.5.1.44, 2.5.1.45), encoded by 321956_._7_._peg_._1305.
Subsystem: homospermidine biosynthesis

- H2O + PPi → 2 Phosphate + H+ in the cytosol. diphosphate phosphohydrolase (EC 3.6.1.1), encoded by 321956_._7_._peg_._880.
Subsystem: (aminomethyl)phosphonate degradation

- 2 Putrescine ⇌ NH3 + Homospermidine in the cytosol. Putrescine:putrescine 4-aminobutyltransferase (ammonia-forming) (EC 2.5.1.44), encoded by 321956_._7_._peg_._1305.
Subsystem: Tropane, piperidine and pyridine alkaloid biosynthesis

- H2O + N-Acetyl-beta-alanine ⇌ Acetate + beta-Alanine in the cytosol. N-Acetyl-beta-alanine amidohydrolase (EC 3.5.1.21), encoded by 321956_._7_._peg_._171.
- beta-Alanyl-CoA ⇌ NH3 + Acrylyl-CoA in the cytosol. beta-alanyl-CoA ammonia-lyase (acryloyl-CoA-forming) (EC 4.3.1.6), encoded by 321956_._7_._peg_._785 or 321956_._7_._peg_._786.
Subsystem: beta-Alanine metabolism

- CTP + Ciliatine ⇌ PPi + H+ + CMPciliatine in the cytosol. CTP:ethanolamine-phosphate cytidylyltransferase (EC 2.7.7.14), encoded by 321956_._7_._peg_._1369.
Subsystem: Phosphonate and phosphinate metabolism

- ATP + Shikimate ⇌ ADP + H+ + 3-phosphoshikimate in the cytosol. ATP:shikimate 3-phosphotransferase (EC 2.7.1.71), encoded by 321956_._7_._peg_._1405.
- NADP + Shikimate ⇌ NADPH + H+ + 3-Dehydroshikimate in the cytosol. Shikimate:NADP+ 3-oxidoreductase (EC 1.1.1.25, 1.1.1.282), encoded by 321956_._7_._peg_._104.
Subsystem: Phenylalanine, tyrosine and tryptophan biosynthesis

- D-Mucic acid → H2O + 5-Dehydro-4-deoxy-D-glucarate in the cytosol. galactarate hydro-lyase (5-dehydro-4-deoxy-D-glucarate-forming) (EC 4.2.1.42), encoded by 321956_._7_._peg_._1757.
- Phosphate + H+ + GDP-L-galactose ⇌ GDP + L-Galactose 1-phosphate in the cytosol. rxn07493 (EC 2.7.7.-, 2.7.7.69), encoded by 321956_._7_._peg_._1164.
Subsystem: Ascorbate and aldarate metabolism

- ATP + Acetate ⇌ ADP + Acetylphosphate in the cytosol. ATP:acetate phosphotransferase (EC 2.7.2.1, 2.7.2.15), encoded by 321956_._7_._peg_._618.
- Phosphate + Acetyl-CoA ⇌ CoA + Acetylphosphate in the cytosol. acetyl-CoA:phosphate acetyltransferase (EC 2.3.1.8), encoded by 321956_._7_._peg_._573.
Subsystem: Taurine and hypotaurine metabolism

- H2O + NAD + beta-Alanopine ⇌ NADH + Pyruvate + H+ + beta-Alanine in the cytosol. N-(D-1-carboxyethyl)-beta-alanine:NAD+ oxidoreductase (beta-alanine-forming) (EC 1.5.1.26), encoded by 321956_._7_._peg_._722.
Subsystem: pyruvate fermentation to opines

- NAD + CoA + Acetaldehyde ⇌ NADH + Acetyl-CoA + H+ in the cytosol. acetaldehyde:NAD+ oxidoreductase (CoA-acetylating) (EC 1.2.1.10), encoded by 321956_._7_._peg_._1556 or 321956_._7_._peg_._828 or 321956_._7_._peg_._829 or 321956_._7_._peg_._830.
- L-Phenylalanine + H+ → CO2 + Phenethylamine in the cytosol. L-phenylalanine carboxy-lyase (phenylethylamine-forming) (EC 4.1.1.28, 4.1.1.53), encoded by 321956_._7_._peg_._443.
Subsystem: Phenylalanine metabolism

- 2 Acetyl-CoA ⇌ CoA + Acetoacetyl-CoA in the cytosol. Acetyl-CoA:acetyl-CoA C-acetyltransferase (EC 2.3.1.9), encoded by 321956_._7_._peg_._798 or 321956_._7_._peg_._798.
- NAD + 1-Alcohol ⇌ NADH + H+ + RCHO in the cytosol. primary_alcohol:NAD+ oxidoreductase (EC 1.1.1.1, 1.1.1.71), encoded by 321956_._7_._peg_._1556 or 321956_._7_._peg_._828 or 321956_._7_._peg_._829 or 321956_._7_._peg_._830.
Subsystem: Fatty Acid Degradation

- UDP-N-acetyl-D-mannosamine + Undecaprenyl diphospho N-acetyl-glucosamine ⇌ UDP + N-Acetyl-beta-D-mannosaminyl-1,4-N-acetyl-D- glucosaminyldiphosphoundecaprenol in the cytosol. UDP-N-acetyl-D-mannosamine:N-acetyl-beta-D-glucosaminyldiphosphoundecaprenol beta-1,4-N-acetylmannosaminyltransferase (EC 2.4.1.187), encoded by 321956_._7_._peg_._400.
Subsystem: poly(ribitol phosphate) wall teichoic acid biosynthesis I (B. subtilis)

- S-Adenosyl-L-methionine + Cycloartenol ⇌ S-Adenosyl-homocysteine + H+ + 24-Methylenecycloartanol in the cytosol. rxn07312 (EC 2.1.1.41), encoded by 321956_._7_._peg_._721.
- S-Adenosyl-L-methionine + Zymosterol ⇌ S-Adenosyl-homocysteine + H+ + Fecosterol in the cytosol. S-Adenosyl-L-methionine:zymosterol C-methyltransferase (EC 2.1.1.41), encoded by 321956_._7_._peg_._721.
Subsystem: Steroid biosynthesis

- 2 Sucrose ⇌ D-Glucose + 1F-beta-D-Fructosylsucrose in the cytosol. sucrose:sucrose 1'-beta-D-fructosyltransferase (EC 2.4.1.99), encoded by 321956_._7_._peg_._278.
Subsystem: fructan biosynthesis

- Glycerol [cytosol] ⇌ Glycerol [extracellular]. glycerol transport in/out via diffusion reversible, encoded by 321956_._7_._peg_._55.
Subsystem: glycerol degradation I

- ATP + Dephospho-CoA ⇌ Adenine + 2'-(5''-triphosphoribosyl)-3'-dephospho-CoA in the cytosol. ATP:3'-dephospho-CoA 5-triphosphoribosyltransferase (EC 2.4.2.52, 2.7.8.25), encoded by 321956_._7_._peg_._636.
Subsystem: citrate lyase activation

- L-Arginine + Glyceraldehyde3-phosphate ⇌ Phosphate + H+ + L-N2-(2-Carboxyethyl)arginine in the cytosol. rxn03762 (EC 2.5.1.66), encoded by 321956_._7_._peg_._310.
Subsystem: Clavulanic acid biosynthesis

- Sedoheptulose 1,7-bisphosphate ⇌ Glycerone-phosphate + D-Erythrose4-phosphate in the cytosol. Sedoheptulose 1,7-bisphosphate D-glyceraldehyde-3-phosphate-lyase (EC 4.1.2.-, 4.1.2.13), encoded by 321956_._7_._peg_._1412.
- Phosphate + D-fructose-6-phosphate → H2O + Acetylphosphate + D-Erythrose4-phosphate in the cytosol. D-fructose-6-phosphate D-erythrose-4-phosphate-lyase (adding phosphate; acetyl-phosphate-forming) (EC 4.1.2.22), encoded by 321956_._7_._peg_._474.
Subsystem: Carbon fixation in photosynthetic organisms

- H2O + Acetyl-CoA + Acetoacetyl-CoA → CoA + H+ + HMG-CoA in the cytosol. acetyl-CoA:acetoacetyl-CoA C-acetyltransferase (thioester-hydrolysing, carboxymethyl-forming) (EC 2.3.3.10, 4.1.3.5), encoded by 321956_._7_._peg_._800.
Subsystem: Synthesis and degradation of ketone bodies

- CMP + 2 H+ + Plasmenylethanolamine ⇌ CDPethanolamine + 1-Alkenyl-2-acylglycerol in the cytosol. rxn07261 (EC 2.7.8.1), encoded by 321956_._7_._peg_._673.
- CDPethanolamine + 1-Alkyl-2-acylglycerol ⇌ CMP + 2 H+ + 1-Alkyl-2-acylglycerophosphoethanolamine in the cytosol. CDPethanolamine:1-alkyl-2-acylglycerol ethanolaminephosphotransferase (EC 2.7.8.1), encoded by 321956_._7_._peg_._673.
Subsystem: Ether lipid metabolism

- UDP-galactose + Undecaprenylphosphate ⇌ UMP + alpha-D-Galactosyl-diphosphoundecaprenol in the cytosol. UDP galactose:undecaprenyl-phosphate galactose phosphotransferase (EC 2.7.8.6), encoded by 321956_._7_._peg_._1731 or 321956_._7_._peg_._1774.
Subsystem: succinoglycan biosynthesis

- H2O + GTP → Formate + H+ + 7,8-Dihydroneopterin 3'-triphosphate in the cytosol. GTP 7,8-8,9-dihydrolase (EC 3.5.4.16), encoded by 321956_._7_._peg_._209.
- 1-4-Dihydroxy-2-naphthoate + Farnesylfarnesylgeraniol → CO2 + PPi + 2-Demethylmenaquinol 8 in the cytosol. 1,4-dihydroxy-2-naphthoate octaprenyltransferase (EC 2.5.1.74), no gene assigned.
Subsystem: superpathway of chorismate metabolism

- H2O + NAD + 1-Hydroxy-2-naphthaldehyde ⇌ NADH + 2 H+ + 1-Hydroxy-2-naphthoate in the cytosol. rxn03921 (EC 1.2.1.-), encoded by 321956_._7_._peg_._1227.
- H2O + NAD + o-Formylbenzoic acid ⇌ NADH + 2 H+ + Phthalate in the cytosol. 2-formylbenzoate:NAD+ oxidoreductase (EC 1.2.1.78), encoded by 321956_._7_._peg_._1227.
Subsystem: Polycyclic aromatic hydrocarbon degradation

- 2-Oxo-6-aminocaproate → H2O + H+ + delta1-Piperideine-2-carboxylate in the cytosol. 6-Amino-2-oxohexanoate cyclation, no gene assigned.
Subsystem: Lysine degradation

- S-Adenosyl-L-methionine + Apigenin ⇌ S-Adenosyl-homocysteine + H+ + Acacetin in the cytosol. S-Adenosyl-L-methionine:5,7,4'-trihydroxyflavone 4'-O-methyltransferase (EC 2.1.1.75), encoded by 321956_._7_._peg_._1332.
Subsystem: Flavone and flavonol biosynthesis

- ACTN ⇌ (S)-Acetoin in the cytosol. (R)-Acetoin racemase (EC 5.1.2.4), encoded by 321956_._7_._peg_._470.
Subsystem: Butanoate metabolism

- Isopentenyldiphosphate + Farnesyldiphosphate → PPi + H+ + trans,trans,cis-Geranylgeranyl diphosphate in the cytosol. Farnesyl diphosphate:Isopentenyl diphosphate farnesyl cistransferase (EC 2.5.1.-), encoded by 321956_._7_._peg_._1220.
Subsystem: rubber biosynthesis

- H2O + NADP + Nitrite ⇌ NADPH + H+ + Nitrate in the cytosol. nitrite:NADP+ oxidoreductase (EC 1.7.1.2, 1.7.1.3), encoded by 321956_._7_._peg_._250.
Subsystem: Nitrogen metabolism

- DMAPP + Leachianone G ⇌ PPi + H+ + Sophoraflavanone G in the cytosol. dimethylallyl-diphosphate:leachianone-G 2''-dimethylallyltransferase (EC 2.5.1.71), encoded by 321956_._7_._peg_._1346.
Subsystem: sophoraflavanone G biosynthesis

- NAD + 6-Phospho-D-gluconate ⇌ NADH + CO2 + D-Ribulose5-phosphate in the cytosol. rxn11040 (EC 1.1.1.343, 1.1.1.44), encoded by 321956_._7_._peg_._1932.
Subsystem: heterolactic fermentation

- ADP [cytosol] + Phosphate [cytosol] + 4 H+ [extracellular] ⇌ H2O [cytosol] + ATP [cytosol] + 3 H+ [cytosol]. F(1)-ATPase (EC 3.6.3.14, 7.1.2.2), encoded by 321956_._7_._peg_._640 and 321956_._7_._peg_._641 and 321956_._7_._peg_._642 and 321956_._7_._peg_._643 and 321956_._7_._peg_._644.
Subsystem: ATP biosynthesis

- L-Alanine ⇌ D-Alanine in the cytosol. alanine racemase (EC 5.1.1.1), encoded by 321956_._7_._peg_._315 or 321956_._7_._peg_._1808.
- ATP + 2 D-Alanine → ADP + Phosphate + H+ + Ala-Ala in the cytosol. D-AlanineD-Alanine ligase (ADP-forming) (EC 6.3.2.4), no gene assigned.
Subsystem: D-Alanine metabolism

- L-Malate ⇌ H2O + Fumarate in the cytosol. (S)-malate hydro-lyase (fumarate-forming) (EC 4.2.1.2), encoded by 321956_._7_._peg_._1847.
Subsystem: Citrate cycle (TCA cycle)

- CTP + KDO → PPi + H+ + CMP-KDO in the cytosol. CTP:3-deoxy-D-manno-octulosonate cytidylyltransferase (EC 2.7.7.38), encoded by 321956_._7_._peg_._1219.
Subsystem: Lipopolysaccharide biosynthesis

- D-Lactate + Ubiquinone-8 → Pyruvate + Ubiquinol-8 in the cytosol. D-lactate dehydrogenase (EC 1.1.-.-, 1.1.2.4, 1.1.5.-), encoded by 321956_._7_._peg_._1786 or 321956_._7_._peg_._81 or 321956_._7_._peg_._895.
Subsystem: superpathway of methylglyoxal degradation

- H2O + 3-Ketolactose ⇌ beta-D-Glucose + 3-Keto-beta-D-galactose in the cytosol. 3-Ketolactose galactohydrolase (EC 3.2.1.23), encoded by 321956_._7_._peg_._1085.
Subsystem: lactose degradation II

- Violaxanthin ⇌ Neoxanthin in the cytosol. violaxanthin-neoxanthin isomerase (epoxide-opening) (EC 5.3.99.9), encoded by 321956_._7_._peg_._1576 or 321956_._7_._peg_._1707 or 321956_._7_._peg_._203.
- 9'-cis-Neoxanthin ⇌ 9-cis-Violaxanthin in the cytosol. violaxanthin-neoxanthin isomerase (epoxide-opening) (EC 5.3.99.9), encoded by 321956_._7_._peg_._1576 or 321956_._7_._peg_._1707 or 321956_._7_._peg_._203.
Subsystem: Carotenoid biosynthesis

- (Z)-Phenylacetaldehyde oxime ⇌ H2O + Benzyl cyanide in the cytosol. (Z)-phenylacetaldehyde-oxime hydro-lyase (EC 4.99.1.7), encoded by 321956_._7_._peg_._315.
Subsystem: Cyanoamino acid metabolism

- NADH + H+ + Chloral hydrate ⇌ H2O + NAD + Trichloroethanol in the cytosol. Trichloroethanol:NAD+ oxidoreductase (EC 1.1.1.1), encoded by 321956_._7_._peg_._1556 or 321956_._7_._peg_._828 or 321956_._7_._peg_._829 or 321956_._7_._peg_._830.
Subsystem: Metabolism of xenobiotics by cytochrome P450

- ATP + Glycerol ⇌ ADP + H+ + Glycerol-3-phosphate in the cytosol. ATP:glycerol 3-phosphotransferase (EC 2.7.1.30), encoded by 321956_._7_._peg_._1857.
- NAD + Glycerol ⇌ NADH + H+ + D-Glyceraldehyde in the cytosol. Glycerol:NAD+ oxidoreductase (EC 1.1.1.-, 1.1.1.1, 1.1.1.21), encoded by 321956_._7_._peg_._1556 or 321956_._7_._peg_._828 or 321956_._7_._peg_._829 or 321956_._7_._peg_._830.
Subsystem: Glycerolipid metabolism

- CMP-N-acetylneuraminate + GM3 ⇌ CMP + H+ + GD3 in the cytosol. CMP-N-acetylneuraminate:alpha-N-acetylneuraminyl-2,3-beta-D-galactoside alpha-2,8-N-acetylneuraminyltransferase (EC 2.4.99.8), encoded by 321956_._7_._peg_._1294.
- H2O + GM1 ⇌ Galactose + GM2 in the cytosol. D-Galactosyl-N-acetyl-D-galactosaminyl-(N-acetylneuraminyl)-D- galactosyl-D-glucosylceramide galactohydrolase (EC 3.2.1.23), encoded by 321956_._7_._peg_._1085.
Subsystem: Glycosphingolipid biosynthesis - ganglio series

- Homocysteine + S-Methyl-L-methionine ⇌ 2 L-Methionine + H+ in the cytosol. S-methylmethionine homocysteine transmethylase (EC 2.1.1.10), encoded by 321956_._7_._peg_._271.
Subsystem: L-methionine salvage from L-homocysteine

- ATP + DMAPP ⇌ PPi + H+ + Isopentenyl-ATP in the cytosol. 2-Isopentenyl-diphosphate:ATP delta2-isopentenyltransferase (EC 2.5.1.-, 2.5.1.112), encoded by 321956_._7_._peg_._211.
- ADP + DMAPP ⇌ PPi + H+ + Isopentenyl-ADP in the cytosol. 2-Isopentenyl-diphosphate:ADP delta2-isopentenyltransferase (EC 2.5.1.-, 2.5.1.112), encoded by 321956_._7_._peg_._211.
Subsystem: Zeatin biosynthesis

- NADPH + H+ + N2-Acetyl-L-aminoadipyl-delta-phosphate → NADP + Phosphate + N2-Acetyl-L-aminoadipate semialdehyde in the cytosol. rxn04658 (EC 1.2.1.-), encoded by 321956_._7_._peg_._1227.
Subsystem: L-lysine biosynthesis V

- PRPP + 5-FU ⇌ PPi + 5-Fluorouridine monophosphate in the cytosol. 5-fluorouridine monophosphate:diphosphate phospho-alpha-D-ribosyl-transferase (EC 2.4.2.10), encoded by 321956_._7_._peg_._1312.
- H2O + H+ + 5'-Deoxy-5-fluorocytidine ⇌ NH3 + Doxifluridine in the cytosol. 5'-deoxy-5-fluorocytidine aminohydrolase (EC 3.5.4.5), encoded by 321956_._7_._peg_._1297.
Subsystem: Drug metabolism - other enzymes

- CO2 + 2-Oxobutyrate ⇌ H+ + Methyloxaloacetate in the cytosol. methyloxaloacetate carboxy-lyase (2-oxobutanoate-forming) (EC 4.1.1.3), encoded by 321956_._7_._peg_._883.
Subsystem: C5-Branched dibasic acid metabolism

- ATP + Sedoheptulose7-phosphate ⇌ ADP + H+ + Sedoheptulose 1,7-bisphosphate in the cytosol. ATP:Sedoheptulose 7-phosphate 1-phosphotransferase (EC 2.7.1.11), encoded by (321956_._7_._peg_._1602 or 321956_._7_._peg_._759) or (321956_._7_._peg_._1917 or 321956_._7_._peg_._1918).
Subsystem: sedoheptulose bisphosphate bypass

- NADP + D-glucose-6-phosphate ⇌ NADPH + H+ + 6-phospho-D-glucono-1-5-lactone in the cytosol. D-glucose-6-phosphate:NADP+ 1-oxidoreductase (EC 1.1.1.363, 1.1.1.49), encoded by 321956_._7_._peg_._1466.
Subsystem: pentose phosphate pathway (oxidative branch) I

- 2-Hydroxymuconate → 4-Oxalocrotonate in the cytosol. 4-oxalocrotonate tautomerase (EC 5.3.2.-, 5.3.2.6), encoded by 321956_._7_._peg_._44.
- H2O + NAD + CO2 + Quinol → NADH + O2 + 2 H+ + 4-Hydroxybenzoate in the cytosol. 4-hydroxybenzoate,NADH:oxygen oxidoreductase (1-hydroxylating, decarboxylating) (EC 1.14.13.64), no gene assigned.
Subsystem: Benzoate degradation

- 3 S-Adenosyl-L-methionine ⇌ 4 H+ + 3 5-Methylthioadenosine + Nicotianamine in the cytosol. S-adenosyl-L-methionine:S-adenosyl-L-methionine 3-amino-3-carboxypropyltransferase (EC 2.5.1.43), encoded by 321956_._7_._peg_._1330.
Subsystem: 2'-deoxymugineic acid phytosiderophore biosynthesis

- UDP-N-acetylglucosamine + Undecaprenylphosphate → UMP + Undecaprenyl diphospho N-acetyl-glucosamine in the cytosol. UDP-N-acetyl-D-glucosamine:undecaprenyl-phosphate N-acetyl-D-glucosamine phosphotransferase (EC 2.7.8.33), no gene assigned.
Subsystem: enterobacterial common antigen biosynthesis

- UDP + Trehalose 6-phosphate → UDP-glucose + D-glucose-6-phosphate in the cytosol. UDPglucose:D-glucose-6-phosphate 1-alpha-D-glucosyltransferase (EC 2.4.1.15), no gene assigned.
Subsystem: trehalose biosynthesis I

- S-Adenosyl-homocysteine + H+ + BET → S-Adenosyl-L-methionine + Dimethylglycine in the cytosol. S-adenosyl-L-methionine:N,N-dimethylglycine N-methyltransferase (EC 2.1.1.-, 2.1.1.157, 2.1.1.161), no gene assigned.
- S-Adenosyl-homocysteine + H+ + Dimethylglycine → S-Adenosyl-L-methionine + Sarcosine in the cytosol. S-adenosyl-L-methionine:sarcosine N-methyltransferase (EC 2.1.1.-, 2.1.1.156, 2.1.1.157), no gene assigned.
Subsystem: glycine betaine biosynthesis IV (from glycine)

- NAD + CoA + 4MOP → NADH + CO2 + Isovaleryl-CoA in the cytosol. 4-methyl-2-oxopentanoate:NAD+ oxidoreductase (CoA-mehtylpropanoylating) (EC 1.2.1.25), no gene assigned.
Subsystem: L-leucine degradation I

- NAD + CoA + 3MOP → NADH + CO2 + 2-Methylbutyryl-CoA in the cytosol. (S)-3-methyl-2-oxopentanoate:NAD+ 2-oxidoreductase (CoA-methylbutanoylating) (EC 1.2.1.-, 1.2.1.25), no gene assigned.
Subsystem: L-isoleucine degradation I